One subsystem of EMBL GEMs Paenibacillus daejeonensis DSM 15491, a genome-scale metabolic model of Paenibacillus daejeonensis DSM 15491: 12 reactions and 5 genes.
The model file names no subsystems; reactions are grouped by the subsystem or pathway that their identifiers have in BiGG, VMH, KEGG or MetaCyc, so a group may be only a fragment of its pathway.

- H2O + Two linked disacharide pentapeptide and tripeptide murein units (uncrosslinked, middle of chain) → D-Alanine + Two linked disacharide tetrapeptide and tripeptide murein units (uncrosslinked, middle of chain) in the periplasm. Murein D,D-carboxypeptidase (murein5p3p) (periplasm) (EC 3.4.16.4), encoded by WP_063824385.1.
- H2O + Two linked disacharide tetrapeptide and tripeptide murein units (uncrosslinked, middle of chain) → D-Alanine + Two linked disacharide tripeptide murein units (uncrosslinked, middle of chain) in the periplasm. Murein L,D-carboxypeptidase (murein4p3p) (periplasm) (EC 3.4.17.13), no gene assigned.
- 2 Undecaprenyl-diphospho-N-acetylmuramoyl-(N-acetylglucosamine)-L-ala-D-glu-meso-2,6-diaminopimeloyl-D-ala-D-ala [cytosol] → 2 H+ [cytosol] + 2 Undecaprenyl diphosphate [cytosol] + Two linked disacharide pentapeptide murein units (uncrosslinked, middle of chain) [periplasm]. Murein polymerizing transglycosylase, encoded by WP_020615587.1 or WP_020618500.1.
- Two linked disacharide pentapeptide murein units (uncrosslinked, middle of chain) → D-Alanine + Two disacharide linked murein units, pentapeptide crosslinked tetrapeptide (A2pm->D-ala) (middle of chain) in the periplasm. Murein crosslinking transpeptidase 1A:(A2pm->D-ala) (periplasm), encoded by WP_020616078.1 or WP_020618672.1.
- H2O + Two disacharide linked murein units, pentapeptide crosslinked tetrapeptide (A2pm->D-ala) (middle of chain) → D-Alanine + Two disacharide linked murein units, tetrapeptide corsslinked tetrapeptide (A2pm->D-ala) (middle of chain) in the periplasm. Murein D,D-carboxypeptidase (murein5px4p) (periplasm) (EC 3.4.16.4), encoded by WP_063824385.1.
- Two linked disacharide pentapeptide murein units (uncrosslinked, middle of chain) → D-Alanyl-D-alanine + Two disacharide linked murein units, pentapeptide corsslinked tripeptide (A2pm->A2pm) (middle of chain) in the periplasm. Murein crosslinking transpeptidase 1B:(A2pm->A2pm) (periplasm), encoded by WP_020618672.1.
- H2O + Two linked disacharide pentapeptide murein units (uncrosslinked, middle of chain) → D-Alanine + Two linked disacharide pentapeptide and tetrapeptide murein units (uncrosslinked, middle of chain) in the periplasm. Murein D,D-carboxypeptidase (murein5p5p) (periplasm) (EC 3.4.16.4), encoded by WP_063824385.1.
- H2O + Two linked disacharide pentapeptide and tetrapeptide murein units (uncrosslinked, middle of chain) → D-Alanine + Two linked disacharide tetrapeptide murein units (uncrosslinked, middle of chain) in the periplasm. Murein D,D-carboxypeptidase (murein5p4p) (periplasm) (EC 3.4.16.4), encoded by WP_063824385.1.
- H2O + Two linked disacharide tetrapeptide murein units (uncrosslinked, middle of chain) → D-Alanine + Two linked disacharide tetrapeptide and tripeptide murein units (uncrosslinked, middle of chain) in the periplasm. Murein L,D-carboxypeptidase (murein4p4p) (periplasm) (EC 3.4.17.13), no gene assigned.
- Undecaprenyl-diphospho-N-acetylmuramoyl-(N-acetylglucosamine)-L-ala-D-glu-meso-2,6-diaminopimeloyl-D-ala-D-ala [cytosol] + Two linked disacharide pentapeptide murein units (uncrosslinked, middle of chain) [periplasm] → H+ [cytosol] + Undecaprenyl diphosphate [cytosol] + Three linked disacharide pentapeptide murein units (uncrosslinked, middle of chain) [periplasm]. Murein polymerizing transglycosylase 2 (three linked units), no gene assigned.
- Three linked disacharide pentapeptide murein units (uncrosslinked, middle of chain) → 2 D-Alanine + Three disacharide linked murein units (pentapeptide crosslinked tetrapeptide (A2pm->D-ala) tetrapeptide corsslinked tetrapeptide (A2pm->D-ala)) (middle of chain) in the periplasm. Murein crosslinking transpeptidase 1A:(A2pm->D-ala) (periplasm), encoded by WP_020616078.1 or WP_020618672.1.
- H2O + Three disacharide linked murein units (pentapeptide crosslinked tetrapeptide (A2pm->D-ala) tetrapeptide corsslinked tetrapeptide (A2pm->D-ala)) (middle of chain) → D-Alanine + Three disacharide linked murein units (tetrapeptide crosslinked tetrapeptide (A2pm->D-ala) & tetrapeptide corsslinked tetrapeptide (A2pm->D-ala)) (middle of chain) in the periplasm. Murein D,D-carboxypeptidase (murein5px4px4p) (periplasm) (EC 3.4.16.4), encoded by WP_063824385.1.

Subsystem: Murein Biosynthesis